One subsystem of SRR9205890.asm1 (Gibbons-Lab/2021_microbiome_course_data), a genome-scale metabolic model of an organism or community that the file does not name: 5 reactions.
The model file names no subsystems; reactions are grouped by the subsystem or pathway that their identifiers have in BiGG, VMH, KEGG or MetaCyc, so a group may be only a fragment of its pathway.

reaction | equation | compartment | EC | gene rule | PMID
Acetamide transport, extracellular | Acetamide [extracellular space] => Acetamide [cytosol] | several | - | - | -
Release of biotin across the basolatral membrane | Biotin [cytosol] <=> Biotin [extracellular space] | several | - | - | -
DH23t | 2,3-Dihydroxybenzoate [cytosol] + H+ [cytosol] => 2,3-dihydroxybenzoate [extracellular space] | several | - | - | -
HAMt | Hydroxylamine [extracellular space] => Hydroxylamine [cytosol] | several | - | - | -
IBTOLt | Isobutanol [cytosol] => Isobutanol [extracellular space] | several | - | - | -

Subsystem: Transport of unknown mechanism